# Microbial metabolism in diverse environments - Natranaerofaba carboxydovora (part 2 of 2)
KEGG pathway ncd01120
Organism: Natranaerofaba carboxydovora (Prokaryotes > Bacteria > Clostridia > Natranaerofaba)
Projected from a reference pathway through KEGG orthologs, so not all of it need apply to this organism.

Further reactions
  5-Amino-5-(4-hydroxybenzyl)-6-(D-ribitylimino)-5,6-dihydrouracil <=> 7,8-Didemethyl-8-hydroxy-5-deazariboflavin. 5-Amino-5-(4-hydroxybenzyl)-6-(D-ribitylimino)-5,6-dihydrouracil + S-Adenosyl-L-methionine <=> 7,8-Didemethyl-8-hydroxy-5-deazariboflavin + Ammonia + L-Methionine + 5'-Deoxyadenosine (R12162, EC 4.3.1.32). Catalysed by 7,8-didemethyl-8-hydroxy-5-deazariboflavin synthase: fbiC_2 (ACONDI_01246).
  D-Glyceraldehyde <=> D-Glycerate. D-Glyceraldehyde + H2O + Oxidized ferredoxin <=> D-Glycerate + H+ + Reduced ferredoxin (R08571, EC 1.2.7.5). Catalysed by aldehyde:ferredoxin oxidoreductase: ydhV_1 (ACONDI_00206), ydhV_4 (ACONDI_01007), ydhV_5 (ACONDI_01199), ydhV_6 (ACONDI_01330), ydhV_7 (ACONDI_01773), ydhV_8 (ACONDI_01820), ydhV_9 (ACONDI_01911), ydhV_10 (ACONDI_02004), ydhV_11 (ACONDI_02110), ydhV_12 (ACONDI_02153).
  L-Aspartate <=> 4-Phospho-L-aspartate. ATP + L-Aspartate <=> ADP + 4-Phospho-L-aspartate (R00480, EC 2.7.2.4). Catalysed by aspartate kinase: lysC_1 (ACONDI_00739), lysC_2 (ACONDI_00979), ACONDI_02487.
  4-Phospho-L-aspartate <=> L-Aspartate 4-semialdehyde. L-Aspartate 4-semialdehyde + Orthophosphate + NADP+ <=> 4-Phospho-L-aspartate + NADPH + H+ (R02291, EC 1.2.1.11). Catalysed by aspartate-semialdehyde dehydrogenase: asd2 (ACONDI_00773).
  3-Oxopropanoate <=> Acetyl-CoA. 3-Oxopropanoate + CoA + NAD+ <=> Acetyl-CoA + CO2 + NADH + H+ (R00705, EC 1.2.1.18, 1.2.1.27). Catalysed by malonate-semialdehyde dehydrogenase (acetylating) / methylmalonate-semialdehyde dehydrogenase: iolA (ACONDI_00203).
  3-Oxopropanoate <=> Acetyl-CoA. 3-Oxopropanoate + CoA + NADP+ <=> Acetyl-CoA + CO2 + NADPH + H+ (R00706, EC 1.2.1.18). Catalysed by malonate-semialdehyde dehydrogenase (acetylating) / methylmalonate-semialdehyde dehydrogenase: iolA.
  D-Fructose 6-phosphate <=> D-Fructose 1,6-bisphosphate. ATP + D-Fructose 6-phosphate <=> ADP + D-Fructose 1,6-bisphosphate (R00756, EC 2.7.1.11). Catalysed by 6-phosphofructokinase 1: pfkA (ACONDI_00336).
  3'-Phosphoadenylyl sulfate <=> Sulfite. Thioredoxin + 3'-Phosphoadenylyl sulfate <=> Thioredoxin disulfide + Sulfite + Adenosine 3',5'-bisphosphate (R02021, EC 1.8.4.8). Catalysed by phosphoadenosine phosphosulfate reductase: cysH (ACONDI_01954).
  CO <=> Acetyl-CoA. Acetyl-CoA + Tetrahydrosarcinapterin <=> CoA + 5-Methyl-H4SPT + CO (R10219). Catalysed by acetyl-CoA decarbonylase/synthase, CODH/ACS complex subunit delta: acsD; acetyl-CoA decarbonylase/synthase, CODH/ACS complex subunit gamma: acsC_2.
  Nitrite <=> Ammonia. Ammonia + 2 H2O + 6 Ferricytochrome c <=> Nitrite + 6 Ferrocytochrome c + 6 H+ (R05712, EC 1.7.2.2). Catalysed by nitrite reductase (cytochrome c-552): nrfA (ACONDI_01336).
  (Z)-But-2-ene-1,2,3-tricarboxylate <=> (2S,3R)-3-Hydroxybutane-1,2,3-tricarboxylate. (2S,3R)-3-Hydroxybutane-1,2,3-tricarboxylate <=> (Z)-But-2-ene-1,2,3-tricarboxylate + H2O (R04425, EC 4.2.1.99). Catalysed by aconitate hydratase 2 / 2-methylisocitrate dehydratase: acnB.
  Acetate <=> Acetyl-CoA. ATP + Acetate + CoA <=> ADP + Acetyl-CoA + Orthophosphate (R00229, EC 6.2.1.13). Catalysed by acetate---CoA ligase (ADP-forming): ACONDI_01344, ACONDI_01913, ACONDI_02405.
  Glycolate <=> Glyoxylate. Glycolate + Oxygen <=> Glyoxylate + Hydrogen peroxide (R00475, EC 1.1.3.15). Catalysed by glycolate dehydrogenase FAD-linked subunit: ACONDI_01687.
  Glycolate <=> Glyoxylate. Glycolate + Acceptor <=> Glyoxylate + Reduced acceptor (R00476, EC 1.1.99.14). Catalysed by glycolate dehydrogenase FAD-linked subunit: ACONDI_01687.
  Glycolate <=> Glyoxylate. Glycolate + NAD+ <=> Glyoxylate + NADH + H+ (R00717, EC 1.1.1.26). Catalysed by glyoxylate reductase: ACONDI_00172.
  Succinate <=> Succinyl-CoA. Succinyl-CoA + Acetate <=> Acetyl-CoA + Succinate (R10343, EC 2.8.3.18). Catalysed by succinyl-CoA:acetate CoA-transferase: cat1 (ACONDI_01917).
  Pyruvate <=> Phosphoenolpyruvate. ATP + Pyruvate <=> ADP + Phosphoenolpyruvate (R00200, EC 2.7.1.40). Catalysed by pyruvate kinase: pyk (ACONDI_02085).
  Pyruvate <=> Acetyl-CoA. Pyruvate + CoA + NAD+ <=> Acetyl-CoA + CO2 + NADH + H+ (R00209, EC 1.2.1.104). Catalysed by dihydrolipoyl dehydrogenase: lpd_1 (ACONDI_01538), lpd_2 (ACONDI_01884), ACONDI_02412.
  (S)-3-Hydroxybutanoyl-CoA <=> Acetoacetyl-CoA. (S)-3-Hydroxybutanoyl-CoA + NADP+ <=> Acetoacetyl-CoA + NADPH + H+ (R01976, EC 1.1.1.157). Catalysed by 3-hydroxybutyryl-CoA dehydrogenase: mmgB.
  L-Glutamate <=> 2-Oxoglutarate. L-Glutamate + NAD+ + H2O <=> 2-Oxoglutarate + Ammonia + NADH + H+ (R00243, EC 1.4.1.2). Catalysed by glutamate dehydrogenase: rocG (ACONDI_01042).
  2-Oxoglutarate <=> Succinyl-CoA. 2-Oxoglutarate + CoA + NAD+ <=> Succinyl-CoA + CO2 + NADH + H+ (R08549, EC 1.2.1.105). Catalysed by dihydrolipoyl dehydrogenase: lpd_1, lpd_2, ACONDI_02412.
  4-Aminobutanoate <=> Succinate semialdehyde. 4-Aminobutanoate + 2-Oxoglutarate <=> Succinate semialdehyde + L-Glutamate (R01648, EC 2.6.1.19). Catalysed by 4-aminobutyrate aminotransferase: dat_1 (ACONDI_00578).
  L-Glutamyl-tRNA(Glu) <=> (S)-4-Amino-5-oxopentanoate. L-Glutamyl-tRNA(Glu) + NADPH + H+ <=> (S)-4-Amino-5-oxopentanoate + tRNA(Glu) + NADP+ (R04109, EC 1.2.1.70). Catalysed by glutamyl-tRNA reductase: hemA (ACONDI_00755).
  (S)-4-Amino-5-oxopentanoate <=> 5-Aminolevulinate. 5-Aminolevulinate <=> (S)-4-Amino-5-oxopentanoate (R02272, EC 5.4.3.8). Catalysed by glutamate-1-semialdehyde 2,1-aminomutase: hemL (ACONDI_00764).
  5-Aminolevulinate <=> Porphobilinogen. 2 5-Aminolevulinate <=> Porphobilinogen + 2 H2O (R00036, EC 4.2.1.24). Catalysed by porphobilinogen synthase: hemB_1 (ACONDI_00760), hemB_2 (ACONDI_01872).
  Porphobilinogen <=> Hydroxymethylbilane. 4 Porphobilinogen + H2O <=> Hydroxymethylbilane + 4 Ammonia (R00084, EC 2.5.1.61). Catalysed by hydroxymethylbilane synthase: hemC (ACONDI_00757).
  Hydroxymethylbilane <=> Uroporphyrinogen III. Hydroxymethylbilane <=> Uroporphyrinogen III + H2O (R03165, EC 4.2.1.75). Catalysed by uroporphyrinogen III methyltransferase / synthase: nasF (ACONDI_00758).
  Uroporphyrinogen III <=> Precorrin 2. 2 S-Adenosyl-L-methionine + Uroporphyrinogen III <=> 2 S-Adenosyl-L-homocysteine + Precorrin 2 (R03194, EC 2.1.1.107). Catalysed by uroporphyrinogen III methyltransferase / synthase: nasF.
  Isocitrate <=> 2-Oxoglutarate. Isocitrate + NAD+ <=> 2-Oxoglutarate + CO2 + NADH + H+ (R00709, EC 1.1.1.41). Catalysed by isocitrate dehydrogenase (NAD+): icd (ACONDI_00266).
  3-Phospho-D-glycerate <=> 3-Phosphonooxypyruvate. 3-Phospho-D-glycerate + NAD+ <=> 3-Phosphonooxypyruvate + NADH + H+ (R01513, EC 1.1.1.95). Catalysed by D-3-phosphoglycerate dehydrogenase / 2-oxoglutarate reductase: serA (ACONDI_02478).
  D-Ribose 5-phosphate <=> 5-Phospho-alpha-D-ribose 1-diphosphate. ATP + D-Ribose 5-phosphate <=> AMP + 5-Phospho-alpha-D-ribose 1-diphosphate (R01049, EC 2.7.6.1). Catalysed by ribose-phosphate pyrophosphokinase: prs (ACONDI_02889).
  Glutaconyl-1-CoA <=> Crotonoyl-CoA. Glutaconyl-1-CoA <=> Crotonoyl-CoA + CO2 (R03028, EC 1.3.8.6, 7.2.4.5). Catalysed by carboxybiotin decarboxylase: gcdB (ACONDI_01049).
  D-Lysine <=> 6-Amino-2-oxohexanoate. D-Lysine + 2-Oxo acid <=> 6-Amino-2-oxohexanoate + D-Amino acid (R02851, EC 2.6.1.21). Catalysed by D-alanine transaminase: dat_2 (ACONDI_01237), dat_3 (ACONDI_01430).
  L-Serine <=> O-Acetyl-L-serine. L-Serine + Acetyl-CoA <=> O-Acetyl-L-serine + CoA (R00586, EC 2.3.1.30). Catalysed by serine O-acetyltransferase: cysE (ACONDI_01221).
  Hydrogen sulfide + O-Acetyl-L-serine <=> Acetate + L-Cysteine. O-Acetyl-L-serine + Hydrogen sulfide <=> L-Cysteine + Acetate (R00897, EC 2.5.1.47). Catalysed by cysteine synthase: cysK_1 (ACONDI_00215), cysK_2 (ACONDI_01546).
  L-Serine <=> 5,10-Methylenetetrahydromethanopterin. L-Serine + 5,6,7,8-Tetrahydromethanopterin <=> 5,10-Methylenetetrahydromethanopterin + Glycine + H2O (R09099, EC 2.1.2.1). Catalysed by glycine hydroxymethyltransferase: glyA.
  2-Phospho-D-glycerate <=> 3-Phospho-D-glycerate (R01518, EC 5.4.2.12). Catalysed by 2,3-bisphosphoglycerate-independent phosphoglycerate mutase: gpmI (ACONDI_00183).
  alpha-D-Glucose 6-phosphate <=> beta-D-Fructose 6-phosphate (R02740, EC 5.3.1.9). Catalysed by glucose-6-phosphate isomerase: pgi.
  4-Hydroxybenzoate <=> Phenol. 4-Hydroxybenzoate <=> Phenol + CO2 (R01238, EC 4.1.1.61). Catalysed by flavin prenyltransferase: ecdB (ACONDI_01352).
  Formate <=> CO2. Formate + NAD+ <=> H+ + CO2 + NADH (R00519, EC 1.17.1.9). Catalysed by formate dehydrogenase subunit gamma: ACONDI_02948.
  D-Gluconic acid <=> 2-Keto-D-gluconic acid. D-Gluconic acid + FAD <=> 2-Keto-D-gluconic acid + FADH2 (R01741, EC 1.1.99.3). Catalysed by gluconate 2-dehydrogenase alpha chain: ACONDI_00015; gluconate 2-dehydrogenase gamma chain: ACONDI_00014.
  L-Aspartate 4-semialdehyde <=> (2S,4S)-4-Hydroxy-2,3,4,5-tetrahydrodipicolinate. L-Aspartate 4-semialdehyde + Pyruvate <=> (2S,4S)-4-Hydroxy-2,3,4,5-tetrahydrodipicolinate + H2O (R10147, EC 4.3.3.7). Catalysed by 4-hydroxy-tetrahydrodipicolinate synthase: dapA (ACONDI_00740).
  3-Hydroxypimeloyl-CoA <=> 3-Oxopimeloyl-CoA. 3-Hydroxypimeloyl-CoA + NAD+ <=> 3-Oxopimeloyl-CoA + NADH + H+ (R05305, EC 1.1.1.35). Catalysed by 3-hydroxyacyl-CoA dehydrogenase: fadN.
  3-Oxopimeloyl-CoA <=> Glutaryl-CoA. 3-Oxopimeloyl-CoA + CoA <=> Glutaryl-CoA + Acetyl-CoA (R05586, EC 2.3.1.16). Catalysed by acetyl-CoA acyltransferase: fadA.
  Ammonia <=> L-Glutamine. ATP + L-Glutamate + Ammonia <=> ADP + Orthophosphate + L-Glutamine (R00253, EC 6.3.1.2). Catalysed by glutamine synthetase: glnA_1 (ACONDI_01391), glnA_2 (ACONDI_02519).
  Acrylic acid <=> Propenoyl-CoA. Acetyl-CoA + Acrylic acid <=> Acetate + Propenoyl-CoA (R05509, EC 2.8.3.12). Catalysed by glutaconate CoA-transferase, subunit A: gctA (ACONDI_01160), catI (ACONDI_01194); glutaconate CoA-transferase, subunit B: catJ_1 (ACONDI_01159), catJ_2 (ACONDI_01193).
  3'-Phosphoadenylyl sulfate <=> Adenylyl sulfate. 3'-Phosphoadenylyl sulfate + H2O <=> Adenylyl sulfate + Orthophosphate (R00508, EC 3.1.3.7). Catalysed by bifunctional oligoribonuclease and PAP phosphatase NrnA: nrnA (ACONDI_00966).
  O-Succinyl-L-homoserine + Hydrogen sulfide <=> L-Homocysteine + Succinate (R01288, EC 2.5.1.48). Catalysed by cystathionine gamma-synthase: mccB (ACONDI_02070).
  Hydrogen sulfide <=> Sulfur. Hydrogen sulfide + NAD+ <=> Sulfur + NADH + H+ (R10419, EC 1.8.1.18). Catalysed by CoA-dependent NAD(P)H sulfur oxidoreductase: cdr_2 (ACONDI_02759).
  Hydrogen sulfide <=> Sulfur. Hydrogen sulfide + NADP+ <=> Sulfur + NADPH + H+ (R10438, EC 1.8.1.18). Catalysed by CoA-dependent NAD(P)H sulfur oxidoreductase: cdr_2.
  Carbamoyl phosphate <=> Ammonia + CO2. ATP + Ammonia + HCO3- <=> ADP + Carbamoyl phosphate + H2O (R00150, EC 2.7.2.2). Catalysed by carbamate kinase: arcC1 (ACONDI_00112).
  D-Glucose 1-phosphate <=> UDP-glucose. UTP + D-Glucose 1-phosphate <=> Diphosphate + UDP-glucose (R00289, EC 2.7.7.9). Catalysed by UTP--glucose-1-phosphate uridylyltransferase: gtaB_1 (ACONDI_02300), gtaB_2 (ACONDI_02334).
  UDP-glucose <=> UDP-glucuronate. UDP-glucose + H2O + 2 NAD+ <=> UDP-glucuronate + 2 NADH + 2 H+ (R00286, EC 1.1.1.22). Catalysed by UDPglucose 6-dehydrogenase: tuaD (ACONDI_02337).
  O-Phospho-L-serine <=> L-Serine. O-Phospho-L-serine + H2O <=> L-Serine + Orthophosphate (R00582, EC 3.1.3.3). Catalysed by phosphoserine phosphatase: pspA (ACONDI_02764).
  Ethanol <=> Acetaldehyde. Ethanol + NAD+ <=> Acetaldehyde + NADH + H+ (R00754, EC 1.1.1.1). Catalysed by alcohol dehydrogenase: dhaT_4 (ACONDI_01772).
  D-Fructose 1-phosphate <=> Glycerone phosphate. D-Fructose 1-phosphate <=> Glycerone phosphate + D-Glyceraldehyde (R02568, EC 4.1.2.13). Catalysed by fructose-bisphosphate aldolase, class II: fba.
  beta-D-Glucose <=> beta-D-Glucose 6-phosphate. ATP + beta-D-Glucose <=> ADP + beta-D-Glucose 6-phosphate (R01600, EC 2.7.1.2). Catalysed by glucokinase: nanK (ACONDI_02543).
  alpha-D-Glucose <=> alpha-D-Glucose 6-phosphate. ATP + alpha-D-Glucose <=> ADP + alpha-D-Glucose 6-phosphate (R01786, EC 2.7.1.2). Catalysed by glucokinase: nanK.
  Butanoyl-CoA <=> Crotonoyl-CoA. Butanoyl-CoA + FAD <=> FADH2 + Crotonoyl-CoA (R01175, EC 1.3.8.1). Catalysed by butyryl-CoA dehydrogenase: acdA_1 (ACONDI_01020), acdA_3 (ACONDI_02211), mmgC (ACONDI_02212).
  Benzoyl phosphate <=> Benzoate. Benzoyl phosphate + H2O <=> Benzoate + Orthophosphate (R01421, EC 3.6.1.7). Catalysed by acylphosphatase: acyP (ACONDI_02078).
  L-Homoserine <=> O-Phospho-L-homoserine. ATP + L-Homoserine <=> ADP + O-Phospho-L-homoserine (R01771, EC 2.7.1.39). Catalysed by homoserine kinase: thrB (ACONDI_02488).
  O-Phospho-L-homoserine <=> L-Threonine. O-Phospho-L-homoserine + H2O <=> L-Threonine + Orthophosphate (R01466, EC 4.2.3.1). Catalysed by threonine synthase: thrC (ACONDI_02489).
  L-Homoserine <=> L-Aspartate 4-semialdehyde. L-Homoserine + NAD+ <=> L-Aspartate 4-semialdehyde + NADH + H+ (R01773, EC 1.1.1.3). Catalysed by homoserine dehydrogenase: hom (ACONDI_02490).
  L-Homoserine <=> L-Aspartate 4-semialdehyde. L-Homoserine + NADP+ <=> L-Aspartate 4-semialdehyde + NADPH + H+ (R01775, EC 1.1.1.3). Catalysed by homoserine dehydrogenase: hom.
  L-Homoserine <=> O-Succinyl-L-homoserine. Succinyl-CoA + L-Homoserine <=> CoA + O-Succinyl-L-homoserine (R01777, EC 2.3.1.46). Catalysed by homoserine O-acetyltransferase/O-succinyltransferase: metX (ACONDI_00140).
  LL-2,6-Diaminoheptanedioate <=> meso-2,6-Diaminoheptanedioate (R02735, EC 5.1.1.7). Catalysed by diaminopimelate epimerase: dapF (ACONDI_00771).
  meso-2,6-Diaminoheptanedioate <=> L-Lysine. meso-2,6-Diaminoheptanedioate <=> L-Lysine + CO2 (R00451, EC 4.1.1.20). Catalysed by diaminopimelate decarboxylase: lysA (ACONDI_00770).
  L-Fuculose 1-phosphate <=> (S)-Lactaldehyde + Glycerone phosphate. L-Fuculose 1-phosphate <=> Glycerone phosphate + (S)-Lactaldehyde (R02262, EC 4.1.2.17). Catalysed by L-fuculose-phosphate aldolase: fucA (ACONDI_01135).
  D-Allose 6-phosphate <=> D-Allulose 6-phosphate (R09030, EC 5.3.1.6). Catalysed by ribose 5-phosphate isomerase B: ywlF.
  3-Hydroxy-3-(4-methylpent-3-en-1-yl)glutaryl-CoA <=> 7-Methyl-3-oxo-6-octenoyl-CoA. 3-Hydroxy-3-(4-methylpent-3-en-1-yl)glutaryl-CoA <=> 7-Methyl-3-oxo-6-octenoyl-CoA + Acetate (R08090, EC 4.1.3.4). Catalysed by hydroxymethylglutaryl-CoA lyase: yngG (ACONDI_02291).
  7-Methyl-3-oxo-6-octenoyl-CoA <=> 5-Methylhex-4-enoyl-CoA + Acetyl-CoA. 7-Methyl-3-oxo-6-octenoyl-CoA + CoA <=> 5-Methylhex-4-enoyl-CoA + Acetyl-CoA (R08091, EC 2.3.1.16). Catalysed by acetyl-CoA acyltransferase: fadA.
  5-Methyl-3-oxo-4-hexenoyl-CoA <=> 3-Methylcrotonyl-CoA. 5-Methyl-3-oxo-4-hexenoyl-CoA + CoA <=> 3-Methylcrotonyl-CoA + Acetyl-CoA (R08095, EC 2.3.1.16). Catalysed by acetyl-CoA acyltransferase: fadA.
  O-Phospho-L-serine <=> 3-Phosphonooxypyruvate. O-Phospho-L-serine + 2-Oxoglutarate <=> 3-Phosphonooxypyruvate + L-Glutamate (R04173, EC 2.6.1.52). Catalysed by phosphoserine aminotransferase: serC (ACONDI_00462).
  2,3,4,5-Tetrahydrodipicolinate <=> (2S,4S)-4-Hydroxy-2,3,4,5-tetrahydrodipicolinate. 2,3,4,5-Tetrahydrodipicolinate + NAD+ + H2O <=> (2S,4S)-4-Hydroxy-2,3,4,5-tetrahydrodipicolinate + NADH + H+ (R04198, EC 1.17.1.8). Catalysed by 4-hydroxy-tetrahydrodipicolinate reductase: dapB (ACONDI_00993).
  2,3,4,5-Tetrahydrodipicolinate <=> (2S,4S)-4-Hydroxy-2,3,4,5-tetrahydrodipicolinate. 2,3,4,5-Tetrahydrodipicolinate + NADP+ + H2O <=> (2S,4S)-4-Hydroxy-2,3,4,5-tetrahydrodipicolinate + NADPH + H+ (R04199, EC 1.17.1.8). Catalysed by 4-hydroxy-tetrahydrodipicolinate reductase: dapB.
  N-Succinyl-LL-2,6-diaminoheptanedioate <=> N-Succinyl-2-L-amino-6-oxoheptanedioate. N-Succinyl-LL-2,6-diaminoheptanedioate + 2-Oxoglutarate <=> N-Succinyl-2-L-amino-6-oxoheptanedioate + L-Glutamate (R04475, EC 2.6.1.17). Catalysed by acetylornithine/N-succinyldiaminopimelate aminotransferase: argD (ACONDI_02162).
  trans-3-Chloro-2-propene-1-ol <=> trans-3-Chloroallyl aldehyde. trans-3-Chloro-2-propene-1-ol + NAD+ <=> trans-3-Chloroallyl aldehyde + NADH + H+ (R05233, EC 1.1.1.1). Catalysed by alcohol dehydrogenase: dhaT_4.
  cis-3-Chloro-2-propene-1-ol <=> cis-3-Chloroallyl aldehyde. cis-3-Chloro-2-propene-1-ol + NAD+ <=> cis-3-Chloroallyl aldehyde + NADH + H+ (R05234, EC 1.1.1.1). Catalysed by alcohol dehydrogenase: dhaT_4.
  Benzoylacetyl-CoA <=> Benzoyl-CoA. Benzoylacetyl-CoA + CoA <=> Benzoyl-CoA + Acetyl-CoA (R05506, EC 2.3.1.16). Catalysed by acetyl-CoA acyltransferase: fadA.
  1-Hydroxymethylnaphthalene <=> 1-Naphthaldehyde. 1-Hydroxymethylnaphthalene + NAD+ <=> 1-Naphthaldehyde + NADH + H+ (R06917, EC 1.1.1.1). Catalysed by alcohol dehydrogenase: dhaT_4.
  (2-Naphthyl)methanol <=> 2-Naphthaldehyde. (2-Naphthyl)methanol + NAD+ <=> 2-Naphthaldehyde + NADH + H+ (R06927, EC 1.1.1.1). Catalysed by alcohol dehydrogenase: dhaT_4.
  2,4-Diamino-6-nitrotoluene <=> 2,4-Diamino-6-hydroxylaminotoluene (R08034, EC 1.2.7.1, 1.2.7.4). Catalysed by pyruvate ferredoxin oxidoreductase alpha subunit: porA; pyruvate ferredoxin oxidoreductase beta subunit: porB; pyruvate ferredoxin oxidoreductase delta subunit: porD; pyruvate ferredoxin oxidoreductase gamma subunit: porC_5; anaerobic carbon-monoxide dehydrogenase iron sulfur subunit: cooF, ACONDI_02003; anaerobic carbon-monoxide dehydrogenase catalytic subunit: cooS2, cooS1, ACONDI_02970.
  3,24-Dioxocholest-4-en-26-oyl-CoA <=> 3-Oxochol-4-en-24-oyl-CoA. 3,24-Dioxocholest-4-en-26-oyl-CoA + CoA <=> 3-Oxochol-4-en-24-oyl-CoA + Propanoyl-CoA (R13467, EC 2.3.1.16). Catalysed by acetyl-CoA acyltransferase: fadA.
  3,22-Dioxochol-4-en-24-oyl-CoA <=> 3-Oxopregnene-20-carboxyl-CoA. 3,22-Dioxochol-4-en-24-oyl-CoA + CoA <=> 3-Oxopregnene-20-carboxyl-CoA + Acetyl-CoA (R13471, EC 2.3.1.16). Catalysed by acetyl-CoA acyltransferase: fadA.
  3-[(3aS,4S,5R,7aS)-5-Hydroxy-7a-methyl-1-oxooctahydro-1H-inden-4-yl]-3-oxopropanoyl-CoA <=> (3aS,4S,5R,7aS)-5-Hydroxy-7a-methyl-1-oxooctahydro-1H-indene-4-carboxyl-CoA + Acetyl-CoA. 3-[(3aS,4S,5R,7aS)-5-Hydroxy-7a-methyl-1-oxooctahydro-1H-inden-4-yl]-3-oxopropanoyl-CoA + CoA <=> (3aS,4S,5R,7aS)-5-Hydroxy-7a-methyl-1-oxooctahydro-1H-indene-4-carboxyl-CoA + Acetyl-CoA (R13479, EC 2.3.1.16). Catalysed by acetyl-CoA acyltransferase: fadA.
  9-Carboxy-6-methyl-3,7-dioxononanoyl-CoA <=> 7-Carboxy-4-methyl-5-oxoheptanoyl-CoA. 9-Carboxy-6-methyl-3,7-dioxononanoyl-CoA + CoA <=> 7-Carboxy-4-methyl-5-oxoheptanoyl-CoA + Acetyl-CoA (R13483, EC 2.3.1.16). Catalysed by acetyl-CoA acyltransferase: fadA.

Modules complete in this genome
  Pentose phosphate pathway, non-oxidative phase, fructose-6P => ribose-5P (M00007)
  Phosphate acetyltransferase-acetate kinase pathway, acetyl-CoA => acetate (M00579)
  Sulfur reduction, sulfur => sulfide (M00986)
